One subsystem of AGORA2 Acinetobacter baumannii AB TG2028, a genome-scale metabolic model of Acinetobacter baumannii AB TG2028, version 2.01: 17 reactions and 19 genes.

1. ATP phosphoribosyltransferase, EC 2.4.2.17
   ATP + 5-Phospho-alpha-D-ribose 1-diphosphate -> Diphosphate + 1-(5-Phosphoribosyl)-ATP  (cytosol)
   Genes: 1221278.3.2813_2.peg

2. phosphoribosyl-ATP pyrophosphatase, EC 3.6.1.31
   H2O + 1-(5-Phosphoribosyl)-ATP -> H+ + Diphosphate + 1-(5-Phosphoribosyl)-AMP  (cytosol)
   Genes: 1221278.3.847_5_4.peg

3. phosphoribosyl-AMP cyclohydrolase, EC 3.5.4.19
   H2O + 1-(5-Phosphoribosyl)-AMP -> 1-(5-Phosphoribosyl)-5-[(5-phosphoribosylamino)methylideneamino]imidazole-4-carboxamide  (cytosol)
   Genes: 1221278.3.847_5_4.peg

4. 1-(5-phosphoribosyl)-5-[(5-phosphoribosylamino)methylideneamino)imidazole-4-carboxamide isomerase, EC 5.3.1.16
   1-(5-Phosphoribosyl)-5-[(5-phosphoribosylamino)methylideneamino]imidazole-4-carboxamide <-> 5-[(5-phospho-1-deoxyribulos-1-ylamino)methylideneamino]-1-(5-phosphoribosyl)imidazole-4-carboxamide  (cytosol)
   Genes: 1221278.3.3334_6.peg

5. Imidazole-glycerol-3-phosphate synthase, EC 2.4.2.-
   L-glutamine + 5-[(5-phospho-1-deoxyribulos-1-ylamino)methylideneamino]-1-(5-phosphoribosyl)imidazole-4-carboxamide -> 5-Amino-1-(5-Phospho-D-ribosyl)imidazole-4-carboxamide + D-erythro-1-(Imidazol-4-yl)glycerol 3-phosphate + L-glutamate + H+  (cytosol)
   Genes: 1221278.3.3337_7.peg

6. imidazoleglycerol-phosphate dehydratase, EC 4.2.1.19
   D-erythro-1-(Imidazol-4-yl)glycerol 3-phosphate -> H2O + 3-(Imidazol-4-yl)-2-oxopropyl phosphate  (cytosol)
   Genes: 1221278.3.3338_8.peg

7. Histidinol-phosphate aminotransferase (EC 2.6.1.9)
   2-Oxoglutarate + L-Histidinol phosphate <-> L-glutamate + 3-(Imidazol-4-yl)-2-oxopropyl phosphate  (cytosol)
   Genes: 1221278.3.2595_9.peg

8. histidinol-phosphatase, EC 3.1.3.15
   H2O + L-Histidinol phosphate -> L-Histidinol + phosphate  (cytosol)

9. histidinol dehydrogenase, EC 1.1.1.23
   H2O + L-Histidinol + 2 NAD+ -> 3 H+ + L-histidine + 2 NADH  (cytosol)
   Genes: 1221278.3.2596_15.peg

10. Histidase, EC 4.3.1.3
   L-histidine -> Ammonium + Urocanate  (cytosol)
   Genes: B775_RS0107045

11. Urocanase, EC 4.2.1.49
   H2O + Urocanate -> 4-Imidazolone-5-propanoate  (cytosol)
   Genes: B775_RS0107040

12. Imidazolonepropionase, EC 3.5.2.7
   4-Imidazolone-5-propanoate + H2O -> N-Formimidoyl-L-glutamate + H+  (cytosol)
   Genes: B775_RS0107055

13. formimidoylglutamase, EC 3.5.3.8
   N-Formimidoyl-L-glutamate + H2O + H+ -> Formamide + L-glutamate  (cytosol)
   Genes: B775_RS0107060

14. L-histidinol:NAD+ oxidoreductase
   L-Histidinol + NAD+ <-> H+ + L-Histidinal + NADH  (cytosol)
   Genes: B775_RS0113440

15. L-histidinal:NAD+ oxidoreductase
   H2O + L-Histidinal + NAD+ -> 2 H+ + L-histidine + NADH  (cytosol)
   Genes: B775_RS0113440

16. Imidazole Acetaldeyde Dehydrogenase, EC 1.2.1.3
   H2O + imidazole-4-acetaldehyde + NAD+ -> 2 H+ + imidazol-4-ylacetate + NADH  (cytosol)
   Genes: B775_RS0113640 or B775_RS0114330 or B775_RS0115960 or B775_RS0104000 or B775_RS0115430

17. iad[c] amidohydrolase, EC 3.5.1.4
   H2O + Indole-3-acetamide -> indole-3-acetate + Ammonium  (cytosol)
   Genes: B775_RS0113800 or B775_RS0105865

Genes: 1221278.3.2813_2.peg, B775_RS0107060, B775_RS0107045, 1221278.3.2596_15.peg, B775_RS0113440, 1221278.3.2595_9.peg, 1221278.3.3337_7.peg, 1221278.3.3338_8.peg, B775_RS0113640, B775_RS0114330, B775_RS0115960, B775_RS0104000, B775_RS0115430, B775_RS0113800, B775_RS0105865, B775_RS0107055, 1221278.3.847_5_4.peg, 1221278.3.3334_6.peg, B775_RS0107040

Subsystem: Histidine metabolism